One subsystem of Path2Models BMID000000141943, a genome-scale metabolic model of Nitrobacter winogradskyi (strain Nb-255 / ATCC 25391): 3 reactions and 1 gene.
The model assigns no subsystems; reactions are grouped by the KEGG pathway of their KEGG reaction, so a group may be only a fragment of its pathway. Arrows are two-way because the pipeline did not curate directions.

1. Donor:hydrogen-peroxide oxidoreductase, EC 1.11.1.21, 1.11.1.7
   4-hydroxycinnamyl alcohol <=> p-hydroxyphenyl lignin  (intracellular)
   Genes: Nwi_0030
   KEGG R04007

2. Donor:hydrogen-peroxide oxidoreductase, EC 1.11.1.21, 1.11.1.7
   coniferol <=> guaiacyl lignin  (intracellular)
   Genes: Nwi_0030
   KEGG R02596

3. Donor:hydrogen-peroxide oxidoreductase, EC 1.11.1.21, 1.11.1.7
   sinapyl alcohol <=> syringal lignin  (intracellular)
   Genes: Nwi_0030
   KEGG R03919

Subsystem: Phenylpropanoid biosynthesis